One subsystem of Path2Models BMID000000142451, a genome-scale metabolic model of Streptomyces albus J1074: 68 reactions and 48 genes.
The model assigns no subsystems; reactions are grouped by the KEGG pathway of their KEGG reaction, so a group may be only a fragment of its pathway. Arrows are two-way because the pipeline did not curate directions.

reaction | equation | compartment | EC | gene rule | PMID
ATP:UMP phosphotransferase | UDP + ADP <-> ATP + UMP(2-) | intracellular | 2.7.4.14, 2.7.4.22, 2.7.4.25, 2.7.4.4 | XNR_1198 or XNR_5062 | -
UMP:diphosphate phospho-alpha-D-ribosyltransferase | uracil + 5-phosphoribosyl diphosphate <-> diphosphate(3-) + UMP(2-) | intracellular | 2.4.2.9 | XNR_2878 or XNR_5363 or XNR_5631 | -
Orotidine-5'-phosphate:diphosphate phospho-alpha-D-ribosyl-transferase | orotate + 5-phosphoribosyl diphosphate <-> diphosphate(3-) + orotidine 5'-phosphate(3-) | intracellular | 2.4.2.10 | XNR_3194 | -
orotidine-5'-phosphate carboxy-lyase (UMP-forming) | H(+) + orotidine 5'-phosphate(3-) <-> CO(2) + UMP(2-) | intracellular | 4.1.1.23 | XNR_5370 | -
ATP:uridine 5'-phosphotransferase | H(+) + ADP + UMP(2-) <-> uridine + ATP | intracellular | 2.7.1.48 | XNR_4004 | -
UTP:uridine 5'-phosphotransferase | 2 H(+) + UDP + UMP(2-) <-> UTP (3-) + uridine | intracellular | 2.7.1.48 | XNR_4004 | -
GTP:uridine 5'-phosphotransferase | H(+) + uridine + GTP <-> H(+) + GDP(2-) + UMP(2-) | intracellular | 2.7.1.48 | XNR_4004 | -
GTP:cytidine 5'-phosphotransferase | H(+) + cytidine + GTP <-> H(+) + GDP(2-) + CMP | intracellular | 2.7.1.-, 2.7.1.48 | XNR_4004 | -
ITP:uridine 5'-phosphotransferase | 2 H(+) + UMP(2-) + IDP <-> uridine + ITP(3-) | intracellular | 2.7.1.48 | XNR_4004 | -
ITP:cytidine 5'-phosphotransferase | 2 H(+) + CMP + IDP <-> cytidine + ITP(3-) | intracellular | 2.7.1.48 | XNR_4004 | -
ATP:cytidine 5'-phosphotransferase | H(+) + CMP + ADP <-> ATP + cytidine | intracellular | 2.7.1.-, 2.7.1.48, 2.7.1.76 | XNR_4004 | -
UTP:cytidine 5'-phosphotransferase | 2 H(+) + UDP + CMP <-> UTP (3-) + cytidine | intracellular | 2.7.1.48 | XNR_4004 | -
dATP:cytidine 5'-phosphotransferase | H(+) + CMP + dADP <-> dATP + cytidine | intracellular | 2.7.1.48 | XNR_4004 | -
dGTP:cytidine 5'-phosphotransferase | 2 H(+) + CMP + dGDP <-> cytidine + dGTP(3-) | intracellular | 2.7.1.48 | XNR_4004 | -
dTTP:cytidine 5'-phosphotransferase | 2 H(+) + dTDP + CMP <-> cytidine + dTTP(3-) | intracellular | 2.7.1.48 | XNR_4004 | -
dCTP:cytidine 5'-phosphotransferase | 2 H(+) + CMP + dCDP <-> cytidine + dCTP(3-) | intracellular | 2.7.1.48 | XNR_4004 | -
dUTP:cytidine 5'-phosphotransferase | 2 H(+) + CMP + dUDP <-> cytidine + dUTP(3-) | intracellular | 2.7.1.48 | XNR_4004 | -
Cytidine-5'-monophosphate phosphohydrolase | H2O + CMP <-> cytidine + phosphate | intracellular | 3.1.3.1, 3.1.3.2, 3.1.3.5 | XNR_3310 | -
Cytidine aminohydrolase | H(+) + H2O + cytidine <-> NH4(+) + uridine | intracellular | 3.5.4.5 | XNR_3978 or XNR_5100 | -
CTP aminohydrolase | H(+) + H2O + CTP(3-) <-> UTP (3-) + NH4(+) | intracellular | 3.5.4.13 | XNR_3130 | -
UTP:ammonia ligase (ADP-forming) | 2 H(+) + CTP(3-) + ADP + phosphate <-> UTP (3-) + NH4(+) + ATP | intracellular | 6.3.4.2 | XNR_5048 | -
dCTP aminohydrolase | H(+) + H2O + dCTP(3-) <-> NH4(+) + dUTP(3-) | intracellular | 3.5.4.13, 3.5.4.14 | XNR_3130 | -
dUTP:uridine 5'-phosphotransferase | 2 H(+) + dUDP + UMP(2-) <-> uridine + dUTP(3-) | intracellular | 2.7.1.48 | XNR_4004 | -
dUTP nucleotidohydrolase | H2O + dUTP(3-) <-> H(+) + diphosphate(3-) + dUMP | intracellular | 3.6.1.19, 3.6.1.23 | XNR_1004 or XNR_1777 or XNR_2009 | -
5,10-methylenetetrahydrofolate,NADPH:dUMP C-methyltransferase | H(+) + (6R)-5,10-methylenetetrahydrofolate + dUMP + NADPH <-> dTMP + NADP(+) + (6S)-5,6,7,8-tetrahydrofolate | intracellular | 2.1.1.148 | XNR_1124 | -
ATP:dTMP phosphotransferase | dTDP + ADP <-> dTMP + ATP | intracellular | 2.7.4.12, 2.7.4.9 | XNR_2700 | -
Thymidylate 5'-phosphohydrolase | H2O + dTMP <-> thymidine + phosphate | intracellular | 3.1.3.35, 3.1.3.5 | XNR_3310 | -
thymidine:phosphate deoxy-alpha-D-ribosyltransferase | thymidine + phosphate <-> thymine + 2-deoxy-alpha-D-ribose 1-phosphate(2-) | intracellular | 2.4.2.2, 2.4.2.4 | XNR_3979 | -
deoxyuridine:orthophosphate 2-deoxy-D-ribosyltransferase | 2'-deoxyuridine + phosphate <-> uracil + 2-deoxy-alpha-D-ribose 1-phosphate(2-) | intracellular | 2.4.2.1, 2.4.2.2, 2.4.2.23, 2.4.2.4 | XNR_4012 or XNR_3979 | -
uracil hydro-lyase (adding D-ribose 5-phosphate;pseudouridine-5'-phosphate-forming) | H2O + pseudouridine 5'-phosphate(2-) <-> uracil + D-ribose 5-phosphate | intracellular | 3.2.-.-, 4.2.1.70 | XNR_5636 | -
NADPH:oxidized-thioredoxin oxidoreductase | H(+) + thioredoxin disulfide + NADPH <-> thioredoxin + NADP(+) | intracellular | 1.6.4.5, 1.8.1.9 | XNR_2994 | -
3-hydroxypropionate:NADP+ oxidoreductase | H(+) + 3-oxopropanoate + NADPH <-> NADP(+) + 3-hydroxypropanoate | intracellular | 1.1.1.-, 1.1.1.298 | XNR_4141 | -
2'-Deoxyuridine 5'-diphosphate:oxidized-thioredoxin 2'-oxidoreductase | thioredoxin + UDP <-> thioredoxin disulfide + H2O + dUDP | intracellular | 1.17.4.1 | XNR_1059 or XNR_1577 or XNR_1578 | -
ATP:dUDP phosphotransferase | H(+) + ATP + dUDP <-> dUTP(3-) + ADP | intracellular | 2.7.4.6 | XNR_4333 | -
ATP:dUMP phosphotransferase | dUDP + ADP <-> dUMP + ATP | intracellular | 2.7.4.14, 2.7.4.22, 2.7.4.25, 2.7.4.4, 2.7.4.9, 2.7.4.- | XNR_2700 | -
2'-Deoxycytidine diphosphate:oxidized-thioredoxin 2'-oxidoreductase | thioredoxin + CDP <-> thioredoxin disulfide + H2O + dCDP | intracellular | 1.17.4.1 | XNR_1059 or XNR_1577 or XNR_1578 | -
dCTP:uridine 5'-phosphotransferase | 2 H(+) + dCDP + UMP(2-) <-> uridine + dCTP(3-) | intracellular | 2.7.1.48 | XNR_4004 | -
ATP:dCDP phosphotransferase | H(+) + ATP + dCDP <-> dCTP(3-) + ADP | intracellular | 2.7.4.6 | XNR_4333 | -
Deoxycytidine triphosphate:DNA deoxynucleotidyltransferase (DNA-directed) | diphosphate(3-) + DNA <-> dCTP(3-) + DNA | intracellular | 2.7.7.7 | XNR_0729 or XNR_2699 or XNR_2858 or XNR_3006 or XNR_3404 or XNR_4374 or XNR_4814 or XNR_4879 or XNR_4991 | -
deoxythymidine triphosphate:DNA deoxynucleotidyltransferase (DNA-directed) | diphosphate(3-) + DNA <-> dTTP(3-) + DNA | intracellular | 2.7.7.7 | XNR_0729 or XNR_2699 or XNR_2858 or XNR_3006 or XNR_3404 or XNR_4374 or XNR_4814 or XNR_4879 or XNR_4991 | -
dTTP:uridine 5'-phosphotransferase | 2 H(+) + dTDP + UMP(2-) <-> uridine + dTTP(3-) | intracellular | 2.7.1.48 | XNR_4004 | -
ATP:dTDP phosphotransferase | H(+) + dTDP + ATP <-> dTTP(3-) + ADP | intracellular | 2.7.4.6 | XNR_4333 | -
dATP:uridine 5'-phosphotransferase | H(+) + dADP + UMP(2-) <-> dATP + uridine | intracellular | 2.7.1.48 | XNR_4004 | -
dGTP:uridine 5'-phosphotransferase | 2 H(+) + dGDP + UMP(2-) <-> uridine + dGTP(3-) | intracellular | 2.7.1.48 | XNR_4004 | -
Uridine 5'-monophosphate phosphohydrolase | H2O + UMP(2-) <-> uridine + phosphate | intracellular | 3.1.3.1, 3.1.3.2, 3.1.3.25, 3.1.3.31, 3.1.3.5, 3.1.4.16 | XNR_3310 | -
ATP:dCMP phosphotransferase | dCDP + ADP <-> dCMP(2-) + ATP | intracellular | 2.7.4.14, 2.7.4.25, 2.7.4.- | XNR_5062 | -
2'-Deoxycytidine 5'-monophosphate phosphohydrolase | H2O + dCMP(2-) <-> 2'-deoxycytidine + phosphate | intracellular | 3.1.3.-, 3.1.3.5 | XNR_3310 | -
Deoxycytidine aminohydrolase | H(+) + H2O + 2'-deoxycytidine <-> NH4(+) + 2'-deoxyuridine | intracellular | 3.5.4.14, 3.5.4.5 | XNR_3978 or XNR_5100 | -
dCDP nucleotidohydrolase | H2O + dCDP <-> H(+) + dCMP(2-) + phosphate | intracellular | 3.6.1.12, 3.6.1.15, 3.6.1.19, 3.6.1.6, 3.6.1.9 | XNR_5062 | -
UTP:RNA uridylyltransferase | diphosphate(3-) + A 3'-phosphopolynucleotide <-> UTP (3-) + A 3'-phosphopolynucleotide | intracellular | 2.7.7.48, 2.7.7.52, 2.7.7.6 | XNR_3712 or XNR_3713 or XNR_3756 or XNR_5373 | -
polyribonucleotide:phosphate uridylyltransferase | UDP + A 3'-phosphopolynucleotide <-> A 3'-phosphopolynucleotide + phosphate | intracellular | 2.7.7.8 | XNR_1130 | -
CTP:RNA cytidylyltransferase (DNA-directed) | A 3'-phosphopolynucleotide + CTP(3-) <-> diphosphate(3-) + A 3'-phosphopolynucleotide | intracellular | 2.7.7.48, 2.7.7.6 | XNR_3712 or XNR_3713 or XNR_3756 or XNR_5373 | -
polyribonucleotide:phosphate cytidylyltransferase | CDP + A 3'-phosphopolynucleotide <-> A 3'-phosphopolynucleotide + phosphate | intracellular | 2.7.7.8 | XNR_1130 | -
Uridine triphosphate pyrophosphohydrolase | H(+) + diphosphate(3-) + UMP(2-) <-> UTP (3-) + H2O | intracellular | 3.1.3.31, 3.1.4.1, 3.6.1.19, 3.6.1.23, 3.6.1.8, 3.6.1.9 | XNR_1777 or XNR_2009 | -
ATP:UDP phosphotransferase | H(+) + UDP + ATP <-> UTP (3-) + ADP | intracellular | 2.7.4.6 | XNR_4333 | -
UTP:L-glutamine amido-ligase (ADP-forming) | 2 H(+) + CTP(3-) + ADP + L-glutamate + phosphate <-> UTP (3-) + H2O + ATP + L-glutamine zwitterion | intracellular | 6.3.4.2 | XNR_5048 | -
hydrogen-carbonate:L-glutamine amido-ligase (ADP-forming, carbamate-phosphorylating) | H2O + 2 ATP + L-glutamine zwitterion + bicarbonate <-> 2 H(+) + carbamoyl phosphate(2-) + 2 ADP + L-glutamate + phosphate | intracellular | 6.3.5.5 | XNR_5367 or XNR_5368 | -
carbamoyl-phosphate:L-aspartate carbamoyltransferase | H(+) + N-carbamoyl-L-aspartate(2-) + phosphate <-> carbamoyl phosphate(2-) + L-aspartate(1-) | intracellular | 2.1.3.2 | XNR_5364 | -
(S)-dihydroorotate:fumarate oxidoreductase | orotate + succinate(2-) <-> (S)-dihydroorotate + fumarate(2-) | intracellular | 1.3.98.1 | XNR_5369 | -
(S)-dihydroorotate amidohydrolase | H2O + (S)-dihydroorotate <-> H(+) + N-carbamoyl-L-aspartate(2-) | intracellular | 3.5.2.3 | XNR_5365 | -
(S)-dihydroorotate:quinone oxidoreductase | orotate + a quinol <-> a quinone + (S)-dihydroorotate | intracellular | 1.3.5.2 | XNR_5369 | -
(S)-dihydroorotate:NAD+ oxidoreductase | H(+) + NADH(2-) + orotate <-> (S)-dihydroorotate + NAD(+) | intracellular | 1.3.1.14, 1.3.3.2, 1.3.99.11 | XNR_5369 | -
5,6-Dihydrouracil amidohydrolase | H2O + 5,6-dihydrouracil <-> H(+) + N-carbamoyl-beta-alaninate | intracellular | 3.5.2.2 | XNR_0487 | -
ATP:CDP phosphotransferase | H(+) + CDP + ATP <-> CTP(3-) + ADP | intracellular | 2.7.4.3, 2.7.4.6 | XNR_4333 | -
ATP:CMP phosphotransferase | CDP + ADP <-> ATP + CMP | intracellular | 2.7.4.14, 2.7.4.25, 2.7.4.3 | XNR_5062 | -
5,6-Dihydrothymine amidohydrolase | H2O + 5,6-dihydrothymine <-> H(+) + 3-ureido-isobutyrate | intracellular | 3.5.2.2 | XNR_0487 | -
2',3'-Cyclic UMP 3'-nucleotidohydrolase | H2O + 2',3'-cyclic UMP <-> H(+) + 3'-UMP | intracellular | 3.1.4.16 | XNR_4866 | -
2',3'-Cyclic CMP 3'-nucleotidohydrolase | H2O + 2',3'-cyclic CMP <-> H(+) + 3'-CMP | intracellular | 3.1.4.16 | XNR_4866 | -

Genes: XNR_1059, XNR_1577, XNR_1578, XNR_1198, XNR_5062, XNR_1124, XNR_5367, XNR_5368, XNR_5364, XNR_5365, XNR_5369, XNR_3194, XNR_1130, XNR_3712, XNR_3713, XNR_3756, XNR_5373, XNR_4333, XNR_3130, XNR_5048, XNR_2878, XNR_5363, XNR_5631, XNR_4004, XNR_3310, XNR_0487, XNR_3978, XNR_5100, XNR_2994, XNR_0729, XNR_2699, XNR_2858, XNR_3006, XNR_3404, XNR_4374, XNR_4814, XNR_4879, XNR_4991, XNR_1004, XNR_1777, XNR_2009, XNR_2700, XNR_4012, XNR_3979, XNR_5370, XNR_4866, XNR_4141, XNR_5636

Subsystem: Pyrimidine metabolism